Cardiolipin Biosynthesis CL(10:0/16:0/a-17:0/a-21:0) (SMP0178266, PW179958)

Organism: Homo sapiens
Category: Metabolite Pathway / Metabolic

Summary
Cardiolipin (CL) is an important component of the inner mitochondrial membrane where it constitutes about 20% of the total lipid composition. It is essential for the optimal function of numerous enzymes that are involved in mitochondrial energy metabolism (Wikipedia). Cardiolipin biosynthesis occurs mainly in the mitochondria, but there also exists an alternative synthesis route for CDP-diacylglycerol that takes place in the endoplasmic reticulum. This second route may supplement this pathway. All membrane-localized enzymes are coloured dark green in the image. First, dihydroxyacetone phosphate (or glycerone phosphate) from glycolysis is used by the cytosolic enzyme glycerol-3-phosphate dehydrogenase [NAD(+)] to synthesize sn-glycerol 3-phosphate. Second, the mitochondrial outer membrane enzyme glycerol-3-phosphate acyltransferase esterifies an acyl-group to the sn-1 position of sn-glycerol 3-phosphate to form 1-acyl-sn-glycerol 3-phosphate (lysophosphatidic acid or LPA). Third, the enzyme 1-acyl-sn-glycerol-3-phosphate acyltransferase converts LPA into phosphatidic acid (PA or 1,2-diacyl-sn-glycerol 3-phosphate) by esterifying an acyl-group to the sn-2 position of the glycerol backbone. PA is then transferred to the inner mitochondrial membrane to continue cardiolipin synthesis. Fourth, magnesium-dependent phosphatidate cytidylyltransferase catalyzes the conversion of PA into CDP-diacylglycerol. Fifth, CDP-diacylglycerol--glycerol-3-phosphate 3-phosphatidyltransferase synthesizes phosphatidylglycerophosphate (PGP). Sixth, phosphatidylglycerophosphatase and protein-tyrosine phosphatase dephosphorylates PGP to form phosphatidylglycerol (PG). Last, cardiolipin synthase catalyzes the synthesis of cardiolipin by transferring a phosphatidyl group from a second CDP-diacylglycerol to PG. It requires a divalent metal cation cofactor.

Proteins
Glycerol-3-phosphate dehydrogenase [NAD(+)], cytoplasmic (GPD1, P21695); 1-Acyl-sn-glycerol-3-phosphate acyltransferase epsilon (AGPAT5, Q9NUQ2); Phosphatidate cytidylyltransferase 2 (CDS2, O95674); CDP-diacylglycerol--glycerol-3-phosphate 3-phosphatidyltransferase, mitochondrial (PGS1, Q32NB8); Phosphatidylglycerophosphatase and protein-tyrosine phosphatase 1 (PTPMT1, Q8WUK0); Cardiolipin synthase (CRLS1, Q9UJA2); Glycerol-3-phosphate acyltransferase

Genes in the diagram
GPAM

Metabolites
CDP-DG(10:0/16:0); CDP-DG(a-17:0/a-21:0); Coenzyme A; Cytidine monophosphate; Cytidine triphosphate; Decanoyl-CoA; Dihydroxyacetone phosphate; Glycerol 3-phosphate; Hydrogen Ion; LysoPA(10:0/0:0); NAD; NADH; PA(10:0/16:0); PG(16:0/16:0); PGP(10:0/16:0); Phosphate; Pyrophosphate; Water

Reactions among these elements
1. Dihydroxyacetone phosphate + NADH => Glycerol 3-phosphate + NAD; catalyst: Glycerol-3-phosphate dehydrogenase [NAD(+)], cytoplasmic (GPD1)
2. Decanoyl-CoA + Glycerol 3-phosphate => Coenzyme A + LysoPA(10:0/0:0); catalyst: Glycerol-3-phosphate acyltransferase (GPAM), glycerol-3-phosphate acyltransferase

References
PMID 16678169, PMID 21173190, PMID 22409430, PMID 18238778, PMID 16460752, PMID 24549054, PMID 7772607, PMID 14702039, PMID 17974005